Bacteroides_plebeius_DSM_17135_SEED_model (LuisSoares/MMinte): Inositol phosphate metabolism
Organism: Phocaeicola plebeius DSM 17135
6 reactions and 4 genes.
The model file names no subsystems; reactions are grouped by the subsystem or pathway that their identifiers have in BiGG, VMH, KEGG or MetaCyc, so a group may be only a fragment of its pathway.

1. 1D myo Inositol 1 phosphate phosphohydrolase (rxn00881_c0), EC 3.1.3.25
   H2O + Inositol 1-phosphate => Phosphate + L-Inositol  (cytosol_0)
   Genes: fig|484018.6.peg.3056

2. 1-phosphatidyl-1D-myo-inositol-3,4-bisphosphate 4-phosphohydrolase (rxn07230_c0), EC 3.1.3.66
   H2O + 1-Phosphatidyl-1D-myo-inositol 3,4-bisphosphate <=> Phosphate + H+ + 1-Phosphatidyl-1D-myo-inositol 3-phosphate  (cytosol_0)
   Genes: fig|484018.6.peg.1114

3. D-myo-Inositol-3,4-bisphosphate 4-phosphohydrolase (rxn03035_c0), EC 3.1.3.66
   H2O + Inositol 3,4-bisphosphate <=> Phosphate + 2 H+ + Inositol 3-phosphate  (cytosol_0)
   Genes: fig|484018.6.peg.1114

4. myo inositol hexakisphosphate 4 phosphohydrolase (rxn02418_c0), EC 3.1.3.26, 3.1.3.62
   H2O + Phytate <=> Phosphate + H+ + Inositol 1,2,3,5,6-pentakisphosphate  (cytosol_0)
   Genes: fig|484018.6.peg.256

5. 1D myo Inositol 4 phosphate phosphohydrolase (rxn00882_c0), EC 3.1.3.25
   H2O + Inositol 4-phosphate => Phosphate + L-Inositol  (cytosol_0)
   Genes: fig|484018.6.peg.3056

6. ATP:1D-myo-inositol-1,4,5-trisphosphate 3-phosphotransferase (rxn02460_c0), EC 2.7.1.127
   ATP + Ins(1,4,5)P3 <=> ADP + Inositol 1,3,4,5-tetrakisphosphate  (cytosol_0)
   Genes: fig|484018.6.peg.1514